One subsystem of AGORA2 Acinetobacter guillouiae CIP 63 46, a genome-scale metabolic model of Acinetobacter guillouiae CIP 63 46, version 2.01: 20 reactions and 24 genes.

reaction | equation | compartment | EC | gene rule | PMID
Aminoacetone:Oxygen Oxidoreductase (Deaminating) (Flavin-Containing) | ammonioacetone + H2O + O2 → Hydrogen peroxide + methylglyoxal + Ammonium | cytosol | 1.4.3.21, 1.4.3.4, 1.4.3.6 | F981_RS11210 | -
aspartate kinase, irreversible | L-aspartate + ATP → 4-Phospho-L-aspartate + ADP | cytosol | - | F981_RS10110 | -
aspartate-semialdehyde dehydrogenase | L-Aspartate 4-semialdehyde + NADP+ + phosphate ⇌ 4-Phospho-L-aspartate + H+ + NADPH | cytosol | 1.2.1.11 | F981_RS02480 | -
choline dehydrogenase | Choline + NAD+ → betaine aldehyde + H+ + NADH | cytosol | 1.1.1.-, 1.1.1.1 | F981_RS23170 or F981_RS20600 or F981_RS01530 | -
betaine-aldehyde dehydrogenase | betaine aldehyde + H2O + NAD+ → glycine betaine + 2 H+ + NADH | cytosol | 1.2.1.8 | F981_RS01525 | -
betaine-aldehyde dehydrogenase | betaine aldehyde + H2O + NADP+ → glycine betaine + 2 H+ + NADPH | cytosol | 1.2.1.8 | F981_RS01525 | -
glycine cleavage complex | S-Aminomethyldihydrolipoylprotein + 5,6,7,8-Tetrahydrofolate → Dihydrolipolprotein + 5,10-Methylenetetrahydrofolate + Ammonium | cytosol | 2.1.2.10 | unknown gene and F981_RS07775 | -
glycine-cleavage complex | Dihydrolipolprotein + NAD+ → H+ + Lipoylprotein + NADH | cytosol | 1.8.1.4 | F981_RS22290 or (unknown gene and F981_RS07775) or unknown genes and F981_RS07775) | -
Glycine Hydroxymethyltransferase, Reversible | L-serine + 5,6,7,8-Tetrahydrofolate ⇌ Glycine + H2O + 5,10-Methylenetetrahydrofolate | cytosol | 2.1.2.1 | F981_RS12170 | -
glycerate dehydrogenase | H+ + 3-hydroxypyruvate + NADH ⇌ D-glycerate + NAD+ | cytosol | 1.1.1.29 | F981_RS09610 | -
Glycerate dehydrogenase (NADP) | H+ + 3-hydroxypyruvate + NADPH ⇌ D-glycerate + NADP+ | cytosol | 1.1.1.79, 1.1.1.81 | F981_RS09610 | -
homoserine dehydrogenase (NADH) | L-homoserine + NAD+ ⇌ L-Aspartate 4-semialdehyde + H+ + NADH | cytosol | 1.1.1.3 | F981_RS03285 | -
homoserine dehydrogenase (NADPH) | L-homoserine + NADP+ ⇌ L-Aspartate 4-semialdehyde + H+ + NADPH | cytosol | 1.1.1.3 | F981_RS03285 | -
homoserine kinase | ATP + L-homoserine → ADP + H+ + O-phosphonato-L-homoserine(2-) | cytosol | 2.7.1.39 | F981_RS20520 or F981_RS01100 | -
Threonine Synthase | H2O + O-phosphonato-L-homoserine(2-) → phosphate + L-threonine | cytosol | 4.2.3.1 | F981_RS03290 | -
L-Threonine Deaminase | L-threonine → 2-Oxobutanoate + Ammonium | cytosol | 4.3.1.19 | F981_RS09070 | -
3-Phospho-D-glycerateNAD+ 2-oxidoreductase | 3-Phospho-D-glycerate + NAD+ ⇌ 3-phosphonatooxypyruvate(3-) + H+ + NADH | cytosol | 1.1.1.95 | F981_RS11055 or F981_RS02810 or F981_RS02935 | -
Phosphoserine Transaminase | 3-phosphonatooxypyruvate(3-) + L-glutamate → 2-Oxoglutarate + O-Phospho-L-serine | cytosol | 2.6.1.52 | F981_RS18550 | -
Phosphoserine Phosphatase (L-Serine) | H2O + O-Phospho-L-serine → phosphate + L-serine | cytosol | 3.1.3.3 | F981_RS11920 or F981_RS01100 or F981_RS04265 or F981_RS02560 | -
d_Serine deaminase | D-serine → Ammonium + Pyruvate | cytosol | 4.3.1.18 | F981_RS01790 | -

Subsystem: Glycine, serine, alanine, and threonine metabolism